# Benzoate degradation - Burkholderia sp. PAMC 28687
KEGG pathway bui00362
Organism: Burkholderia sp. PAMC 28687 (Prokaryotes > Bacteria > Betaproteobacteria > Burkholderia)
Genes are placed on KEGG's reference pathway by orthology. The organism may not use every step.
Class: Metabolism > Xenobiotics biodegradation and metabolism

## Catechol ortho-cleavage, catechol => 3-oxoadipate (module M00568, complete in this genome)
1) Catechol => cis,cis-Muconate. Catechol + Oxygen <=> cis,cis-Muconate (R00817, EC 1.13.11.1). Catalysed by catechol 1,2-dioxygenase: AX768_26145.
2) cis,cis-Muconate <=> (S)-5-Oxo-2,5-dihydrofuran-2-acetate (R06989, EC 5.5.1.1). Catalysed by muconate cycloisomerase: AX768_26155.
3) (S)-5-Oxo-2,5-dihydrofuran-2-acetate <=> 2-Oxo-2,3-dihydrofuran-5-acetate (R06990, EC 5.3.3.4). Catalysed by muconolactone D-isomerase: AX768_26160.
4) 2-Oxo-2,3-dihydrofuran-5-acetate => 3-Oxoadipate. 2-Oxo-2,3-dihydrofuran-5-acetate + H2O <=> 3-Oxoadipate (R02991, EC 3.1.1.24). Catalysed by 3-oxoadipate enol-lactonase: AX768_00265, AX768_08930.

## Further reactions
Cyclohexane-1-carboxylate => trans-4-Hydroxycyclohexanecarboxylate. Cyclohexane-1-carboxylate + 2 Reduced ferredoxin + Oxygen + 2 H+ <=> trans-4-Hydroxycyclohexanecarboxylate + 2 Oxidized ferredoxin + H2O (R13327, EC 1.14.15.40). Catalysed by ferredoxin, 2Fe-2S: AX768_05165.
2-Hydroxymuconate <=> gamma-Oxalocrotonate (R03966, EC 5.3.2.6). Catalysed by 4-oxalocrotonate tautomerase: AX768_22190.
3-Oxoadipate => 3-Oxoadipyl-CoA. Succinyl-CoA + 3-Oxoadipate <=> Succinate + 3-Oxoadipyl-CoA (R02990, EC 2.8.3.6). Catalysed by 3-oxoadipate CoA-transferase, alpha subunit: AX768_08950; 3-oxoadipate CoA-transferase, beta subunit: AX768_08945.
3-Oxoadipyl-CoA => Succinyl-CoA + Acetyl-CoA. Succinyl-CoA + Acetyl-CoA <=> CoA + 3-Oxoadipyl-CoA (R00829, EC 2.3.1.16, 2.3.1.174). Catalysed by acetyl-CoA acyltransferase: AX768_01045, AX768_06960; 3-oxoadipyl-CoA thiolase: AX768_08940.
3,4-Dihydroxybenzoate => 3-Carboxy-cis,cis-muconate. 3,4-Dihydroxybenzoate + Oxygen <=> 3-Carboxy-cis,cis-muconate (R01631, EC 1.13.11.3). Catalysed by protocatechuate 3,4-dioxygenase, alpha subunit: AX768_24250; protocatechuate 3,4-dioxygenase, beta subunit: AX768_24255.
3-Carboxy-cis,cis-muconate => 2-Carboxy-2,5-dihydro-5-oxofuran-2-acetate. 2-Carboxy-2,5-dihydro-5-oxofuran-2-acetate <=> 3-Carboxy-cis,cis-muconate (R03307, EC 5.5.1.2). Catalysed by 3-carboxy-cis,cis-muconate cycloisomerase: AX768_08935, AX768_21625.
2-Carboxy-2,5-dihydro-5-oxofuran-2-acetate <=> 2-Oxo-2,3-dihydrofuran-5-acetate. 2-Carboxy-2,5-dihydro-5-oxofuran-2-acetate <=> 2-Oxo-2,3-dihydrofuran-5-acetate + CO2 (R03470, EC 4.1.1.44). Catalysed by 4-carboxymuconolactone decarboxylase: AX768_08925, AX768_14715.
4-Hydroxybenzoate <=> 3,4-Dihydroxybenzoate. 4-Hydroxybenzoate + Oxygen + NADPH + H+ <=> 3,4-Dihydroxybenzoate + NADP+ + H2O (R01298, EC 1.14.13.2). Catalysed by p-hydroxybenzoate 3-monooxygenase: AX768_24140.
Pimeloyl-CoA => 6-Carboxyhex-2-enoyl-CoA. Pimeloyl-CoA + NAD+ <=> 6-Carboxyhex-2-enoyl-CoA + NADH + H+ (R05311, EC 1.3.1.62). Catalysed by pimeloyl-CoA dehydrogenase large subunit: AX768_09955; pimeloyl-CoA dehydrogenase small subunit: AX768_09950.
3-Hydroxypimeloyl-CoA => 3-Oxopimeloyl-CoA. 3-Hydroxypimeloyl-CoA + NAD+ <=> 3-Oxopimeloyl-CoA + NADH + H+ (R05305, EC 1.1.1.35). Catalysed by 3-hydroxyacyl-CoA dehydrogenase: AX768_01040, AX768_06950.
3-Oxopimeloyl-CoA => Glutaryl-CoA. 3-Oxopimeloyl-CoA + CoA <=> Glutaryl-CoA + Acetyl-CoA (R05586, EC 2.3.1.16). Catalysed by acetyl-CoA acyltransferase: AX768_01045, AX768_06960.
Glutaryl-CoA => Crotonoyl-CoA. Glutaryl-CoA + Electron-transferring flavoprotein <=> Crotonoyl-CoA + Reduced electron-transferring flavoprotein + CO2 (R02488, EC 1.3.8.6). Catalysed by glutaryl-CoA dehydrogenase: AX768_12560.
Crotonoyl-CoA => (S)-3-Hydroxybutanoyl-CoA. (S)-3-Hydroxybutanoyl-CoA <=> Crotonoyl-CoA + H2O (R03026, EC 4.2.1.17). Catalysed by enoyl-CoA hydratase: AX768_13295.
(S)-3-Hydroxybutanoyl-CoA => Acetoacetyl-CoA. (S)-3-Hydroxybutanoyl-CoA + NADP+ <=> Acetoacetyl-CoA + NADPH + H+ (R01976, EC 1.1.1.157). Catalysed by 3-hydroxybutyryl-CoA dehydrogenase: AX768_09915, AX768_29360.
Acetoacetyl-CoA => Acetyl-CoA. 2 Acetyl-CoA <=> CoA + Acetoacetyl-CoA (R00238, EC 2.3.1.16, 2.3.1.9). Catalysed by acetyl-CoA C-acetyltransferase: AX768_06960, AX768_00040, AX768_07975, AX768_08005, AX768_08665, AX768_28485; acetyl-CoA acyltransferase: AX768_01045, AX768_06960.
(1E)-4-Oxobut-1-ene-1,2,4-tricarboxylate => 4-Carboxy-4-hydroxy-2-oxoadipate. 4-Carboxy-4-hydroxy-2-oxoadipate <=> (1E)-4-Oxobut-1-ene-1,2,4-tricarboxylate + H2O (R04478, EC 4.2.1.83). Catalysed by 4-oxalmesaconate hydratase: AX768_07430.
Benzoate => (1R,6S)-1,6-Dihydroxycyclohexa-2,4-diene-1-carboxylate. Benzoate + NADH + H+ + Oxygen <=> (1R,6S)-1,6-Dihydroxycyclohexa-2,4-diene-1-carboxylate + NAD+ (R05621, EC 1.14.12.10). Catalysed by benzoate/toluate 1,2-dioxygenase subunit alpha: AX768_26140; benzoate/toluate 1,2-dioxygenase subunit beta: AX768_26135; benzoate/toluate 1,2-dioxygenase reductase component: AX768_26130.
(1R,6S)-1,6-Dihydroxycyclohexa-2,4-diene-1-carboxylate => Catechol. (1R,6S)-1,6-Dihydroxycyclohexa-2,4-diene-1-carboxylate + NAD+ <=> Catechol + NADH + CO2 + H+ (R00813, EC 1.3.1.25). Catalysed by dihydroxycyclohexadiene carboxylate dehydrogenase: benD (AX768_26125).
Benzoate => (1R,6S)-1,6-Dihydroxycyclohexa-2,4-diene-1-carboxylate. Benzoate + NADPH + H+ + Oxygen <=> (1R,6S)-1,6-Dihydroxycyclohexa-2,4-diene-1-carboxylate + NADP+ (R05622, EC 1.14.12.10). Catalysed by benzoate/toluate 1,2-dioxygenase subunit alpha: AX768_26140; benzoate/toluate 1,2-dioxygenase subunit beta: AX768_26135; benzoate/toluate 1,2-dioxygenase reductase component: AX768_26130.

## Modules complete in this genome
Benzoate degradation, benzoate => catechol / methylbenzoate => methylcatechol (M00551)
Catechol ortho-cleavage, catechol => 3-oxoadipate (M00568)
